Tryptophan metabolism in Helicobacter pylori PMSS1
Subsystem of 1431450.3 (emmamglass/Bacterial_Pathogens_GENRE_Database), a genome-scale metabolic model of Helicobacter pylori PMSS1. It holds 3 reactions and 3 genes.
The model file names no subsystems; reactions are grouped by the subsystem or pathway that their identifiers have in BiGG, VMH, KEGG or MetaCyc, so a group may be only a fragment of its pathway.
The model names genes by KEGG entries, such as hpn:HPIN_02235. These are probably homologs, not this organism's own genes.

1. Hydorogen-peroxide:hydrogen-peroxide oxidoreductase, EC 1.11.1.21, 1.11.1.6
   2 3-Hydroxyanthranilate + 4 O2 => 2 O2- + Cinnavalininate + 2 H2O2 + 2 H+  (cytosol)
   Genes: hpn:HPIN_02235 or hen:HPSNT_02495

2. Indole Acetamide Hydrolase, EC 3.5.1.4
   Indole-3-acetamide + H2O => Indoleacetate + NH3  (cytosol)
   Genes: hpa:HPAG1_0296

3. R08609, EC 2.5.1.-
   indol => Indoleacetate  (cytosol)

Genes: hpn:HPIN_02235, hen:HPSNT_02495, hpa:HPAG1_0296